Valine, Leucine, and Isoleucine Metabolism in Escherichia coli str. K-12 substr. MG1655
Subsystem of ECO_iJO1366 (wbryant/incognito), a genome-scale metabolic model of Escherichia coli str. K-12 substr. MG1655. It holds 16 reactions and 15 genes.

reaction | equation | compartment | EC | gene rule | PMID
DHAD1: dihydroxy-acid dehydratase (2,3-dihydroxy-3-methylbutanoate) | (R)-2,3-Dihydroxy-3-methylbutanoate → 3-Methyl-2-oxobutanoate + H2O | cytoplasm | 4.2.1.9 | ilvD | -
IPPS: 2-isopropylmalate synthase | 3-Methyl-2-oxobutanoate + Acetyl-CoA + H2O → 3-Carboxy-3-hydroxy-4-methylpentanoate + CoA + H+ | cytoplasm | 4.1.3.12 | leuA | -
IPPMIb: 2-isopropylmalate hydratase | 2-Isopropylmaleate + H2O ⇌ 3-Carboxy-3-hydroxy-4-methylpentanoate | cytoplasm | 4.2.1.33 | leuD and leuC | -
VALTA: valine transaminase | 2-Oxoglutarate + L-Valine ⇌ 3-Methyl-2-oxobutanoate + L-Glutamate | cytoplasm | 2.6.1.42 | ilvE | -
VPAMTr: Valine-pyruvate aminotransferase | 3-Methyl-2-oxobutanoate + L-Alanine ⇌ Pyruvate + L-Valine | cytoplasm | 2.6.1.66 | avtA | -
ACHBS: 2-aceto-2-hydroxybutanoate synthase | 2-Oxobutanoate + H+ + Pyruvate → (S)-2-Aceto-2-hydroxybutanoate + CO2 | cytoplasm | 2.2.1.6 | (ilvN and ilvB) or (ilvI and ilvH) | -
KARA2: ketol-acid reductoisomerase (2-Acetolactate) | (S)-2-Aceto-2-hydroxybutanoate + H+ + NADPH ⇌ (R)-2,3-Dihydroxy-3-methylpentanoate + NADP+ | cytoplasm | 1.1.1.86 | ilvC | -
DHAD2: Dihydroxy-acid dehydratase (2,3-dihydroxy-3-methylpentanoate) | (R)-2,3-Dihydroxy-3-methylpentanoate → (S)-3-Methyl-2-oxopentanoate + H2O | cytoplasm | 4.2.1.9 | ilvD | -
ILETA: isoleucine transaminase | 2-Oxoglutarate + L-Isoleucine ⇌ (S)-3-Methyl-2-oxopentanoate + L-Glutamate | cytoplasm | 2.6.1.42 | ilvE | -
LEUTAi: leucine transaminase (irreversible) | 4-Methyl-2-oxopentanoate + L-Glutamate → 2-Oxoglutarate + L-Leucine | cytoplasm | 2.6.1.42 | ilvE or tyrB | -
ACLS: acetolactate synthase | H+ + 2 Pyruvate → (S)-2-Acetolactate + CO2 | cytoplasm | 4.1.3.18 | (ilvN and ilvB) or (ilvI and ilvH) | -
KARA1: ketol-acid reductoisomerase (2,3-dihydroxy-3-methylbutanoate) | (R)-2,3-Dihydroxy-3-methylbutanoate + NADP+ ⇌ (S)-2-Acetolactate + H+ + NADPH | cytoplasm | 1.1.1.86 | ilvC | -
IPMD: 3-isopropylmalate dehydrogenase | 3-Carboxy-2-hydroxy-4-methylpentanoate + NAD+ → 3-Carboxy-4-methyl-2-oxopentanoate + H+ + NADH | cytoplasm | 1.1.1.85 | leuB | -
OMCDC: 2-Oxo-4-methyl-3-carboxypentanoate decarboxylation | 3-Carboxy-4-methyl-2-oxopentanoate + H+ → 4-Methyl-2-oxopentanoate + CO2 | cytoplasm | 1.1.1.85 | none (spontaneous) | -
IPPMIa: 3-isopropylmalate dehydratase | 3-Carboxy-2-hydroxy-4-methylpentanoate ⇌ 2-Isopropylmaleate + H2O | cytoplasm | 4.2.1.33 | leuD and leuC | -
THRD_L: L-threonine deaminase | L-Threonine → 2-Oxobutanoate + Ammonium | cytoplasm | 4.3.1.19 | tdcB or ilvA | -